A KEGG organism pathway
Organism: Anabaena sp. 90 (Prokaryotes > Bacteria > Cyanobacteriota > Anabaena)
Derived from the reference map by orthology, which does not show that the pathway is active here.
Only part of this genome's gene assignments is listed here.

## Reaction sequence 1
1. CO2 + D-Ribulose 1,5-bisphosphate <=> 3-Phospho-D-glycerate. D-Ribulose 1,5-bisphosphate + CO2 + H2O <=> 2 3-Phospho-D-glycerate (R00024, EC 4.1.1.39). Catalysed by ribulose-bisphosphate carboxylase large chain: rbcL (ANA_C11337); ribulose-bisphosphate carboxylase small chain: rbcS (ANA_C11339).
2. 3-Phospho-D-glycerate <=> 3-Phospho-D-glyceroyl phosphate. ATP + 3-Phospho-D-glycerate <=> ADP + 3-Phospho-D-glyceroyl phosphate (R01512, EC 2.7.2.3). Catalysed by phosphoglycerate kinase: pgk (ANA_C12852).
3. 3-Phospho-D-glyceroyl phosphate <=> D-Glyceraldehyde 3-phosphate. D-Glyceraldehyde 3-phosphate + Orthophosphate + NAD+ <=> 3-Phospho-D-glyceroyl phosphate + NADH + H+ (R01061, EC 1.2.1.12, 1.2.1.59). Catalysed by glyceraldehyde 3-phosphate dehydrogenase (phosphorylating): ANA_C12799; glyceraldehyde-3-phosphate dehydrogenase (NAD(P)+) (phosphorylating): ANA_C12497. Alternatively: D-Glyceraldehyde 3-phosphate + Orthophosphate + NADP+ <=> 3-Phospho-D-glyceroyl phosphate + NADPH + H+ (R01063, EC 1.2.1.59). Catalysed by glyceraldehyde-3-phosphate dehydrogenase (NAD(P)+) (phosphorylating): ANA_C12497.
4. D-Glyceraldehyde 3-phosphate <=> Glycerone phosphate (R01015, EC 5.3.1.1). Catalysed by triosephosphate isomerase (TIM): ANA_C12166.
5. D-Glyceraldehyde 3-phosphate + Glycerone phosphate <=> D-Fructose 1,6-bisphosphate. D-Fructose 1,6-bisphosphate <=> Glycerone phosphate + D-Glyceraldehyde 3-phosphate (R01068, EC 4.1.2.13). Catalysed by fructose-bisphosphate aldolase, class II: fba (ANA_C12684).
6. D-Fructose 1,6-bisphosphate <=> D-Fructose 6-phosphate. D-Fructose 1,6-bisphosphate + H2O <=> D-Fructose 6-phosphate + Orthophosphate (R00762, EC 3.1.3.11). Catalysed by fructose-1,6-bisphosphatase I: glpX (ANA_C12974); fructose-1,6-bisphosphatase II / sedoheptulose-1,7-bisphosphatase: glpX (ANA_C12784).
7. D-Fructose 6-phosphate + D-Glyceraldehyde 3-phosphate <=> D-Erythrose 4-phosphate + D-Xylulose 5-phosphate (R01067, EC 2.2.1.1). Catalysed by transketolase: ANA_C13813.
8. D-Erythrose 4-phosphate + Glycerone phosphate <=> Sedoheptulose 1,7-bisphosphate. Sedoheptulose 1,7-bisphosphate <=> Glycerone phosphate + D-Erythrose 4-phosphate (R01829, EC 4.1.2.13). Catalysed by fructose-bisphosphate aldolase, class II: fba.
9. From the product of step 7: D-Erythrose 4-phosphate + D-Fructose 6-phosphate <=> Sedoheptulose 7-phosphate + D-Glyceraldehyde 3-phosphate. Sedoheptulose 7-phosphate + D-Glyceraldehyde 3-phosphate <=> D-Erythrose 4-phosphate + D-Fructose 6-phosphate (R08575, EC 2.2.1.2). Catalysed by transaldolase: tal (ANA_C12797), ANA_C20214.
10. From the product of step 8: Sedoheptulose 1,7-bisphosphate <=> Sedoheptulose 7-phosphate. Sedoheptulose 1,7-bisphosphate + H2O <=> Sedoheptulose 7-phosphate + Orthophosphate (R01845, EC 3.1.3.11, 3.1.3.37). Catalysed by fructose-1,6-bisphosphatase II / sedoheptulose-1,7-bisphosphatase: glpX.
11. Sedoheptulose 7-phosphate + D-Glyceraldehyde 3-phosphate <=> D-Ribose 5-phosphate + D-Xylulose 5-phosphate (R01641, EC 2.2.1.1). Catalysed by transketolase: ANA_C13813.
12. D-Ribose 5-phosphate <=> D-Ribulose 5-phosphate (R01056, EC 5.3.1.6). Catalysed by ribose 5-phosphate isomerase A: rpiA (ANA_C12594).
13. From the product of step 11: D-Xylulose 5-phosphate <=> D-Ribulose 5-phosphate. D-Ribulose 5-phosphate <=> D-Xylulose 5-phosphate (R01529, EC 5.1.3.1). Catalysed by ribulose-phosphate 3-epimerase: rpe (ANA_C10179).
14. D-Ribulose 5-phosphate <=> D-Ribulose 1,5-bisphosphate. ATP + D-Ribulose 5-phosphate <=> ADP + D-Ribulose 1,5-bisphosphate (R01523, EC 2.7.1.19). Catalysed by phosphoribulokinase: ANA_C12304, prk (ANA_C12737).

## Reaction sequence 2
1. beta-D-Glucose 6-phosphate <=> D-Glucono-1,5-lactone 6-phosphate. beta-D-Glucose 6-phosphate + NADP+ <=> D-Glucono-1,5-lactone 6-phosphate + NADPH + H+ (R02736, EC 1.1.1.363, 1.1.1.49). Catalysed by glucose-6-phosphate 1-dehydrogenase: zwf (ANA_C12975). Alternatively: beta-D-Glucose 6-phosphate + NAD+ <=> D-Glucono-1,5-lactone 6-phosphate + NADH + H+ (R10907, EC 1.1.1.363). Catalysed by glucose-6-phosphate 1-dehydrogenase: zwf.
2. D-Glucono-1,5-lactone 6-phosphate <=> 6-Phospho-D-gluconate. D-Glucono-1,5-lactone 6-phosphate + H2O <=> 6-Phospho-D-gluconate (R02035, EC 3.1.1.31). Catalysed by 6-phosphogluconolactonase: ANA_C20612.
3. 6-Phospho-D-gluconate <=> D-Ribulose 5-phosphate. 6-Phospho-D-gluconate + NADP+ <=> D-Ribulose 5-phosphate + CO2 + NADPH + H+ (R01528, EC 1.1.1.44). Catalysed by 6-phosphogluconate dehydrogenase: gnd (ANA_C11873). Alternatively: 6-Phospho-D-gluconate + NAD+ <=> D-Ribulose 5-phosphate + CO2 + NADH + H+ (R10221, EC 1.1.1.343). Catalysed by 6-phosphogluconate dehydrogenase: gnd.
4. D-Ribulose 5-phosphate <=> D-Xylulose 5-phosphate. Reaction R01529 (rpe), as in step 13 of reaction sequence 1.
5. From the product of step 3: D-Ribulose 5-phosphate <=> D-Ribose 5-phosphate. Reaction R01056 (rpiA), as in step 12 of reaction sequence 1.
6. D-Ribose 5-phosphate + D-Xylulose 5-phosphate <=> Sedoheptulose 7-phosphate + D-Glyceraldehyde 3-phosphate. Reaction R01641 (ANA_C13813), as in step 11 of reaction sequence 1.
7. Sedoheptulose 7-phosphate + D-Glyceraldehyde 3-phosphate <=> D-Erythrose 4-phosphate + D-Fructose 6-phosphate. Reaction R08575 (tal, ANA_C20214), as in step 9 of reaction sequence 1.
8. D-Erythrose 4-phosphate + D-Xylulose 5-phosphate <=> D-Fructose 6-phosphate + D-Glyceraldehyde 3-phosphate. Reaction R01067 (ANA_C13813), as in step 7 of reaction sequence 1.
9. D-Fructose 6-phosphate <=> alpha-D-Glucose 6-phosphate. alpha-D-Glucose 6-phosphate <=> D-Fructose 6-phosphate (R13199, EC 5.3.1.9). Catalysed by glucose-6-phosphate isomerase: pgi (ANA_C10701).
10. alpha-D-Glucose 6-phosphate <=> beta-D-Glucose 6-phosphate (R02739, EC 5.3.1.9). Catalysed by glucose-6-phosphate isomerase: pgi.

## Reaction sequence 3
1. Nitrate <=> Nitrite. Nitrite + H2O + 2 Oxidized ferredoxin <=> Nitrate + 2 Reduced ferredoxin (R00791, EC 1.7.7.2). Catalysed by ferredoxin-nitrate reductase: narB (ANA_C13775).
2. Nitrite <=> Ammonia. Ammonia + 2 H2O + 6 Oxidized ferredoxin <=> Nitrite + 6 Reduced ferredoxin + 6 H+ (R00790, EC 1.7.7.1). Catalysed by ferredoxin-nitrite reductase: nirA (ANA_C13777), cobG (ANA_C20545).

## Reaction sequence 4 (genes listed for only part of it)
1. Acetyl-CoA <=> Pyruvate. 2 Reduced ferredoxin + Acetyl-CoA + CO2 + 2 H+ <=> 2 Oxidized ferredoxin + Pyruvate + CoA (R01196, EC 1.2.7.1). Catalysed by pyruvate-ferredoxin/flavodoxin oxidoreductase: nifJ (ANA_C11949), nifJ (ANA_C13770). Alternatively: Pyruvate + CoA + Oxidized flavodoxin <=> Acetyl-CoA + CO2 + Reduced flavodoxin (R10866, EC 1.2.8.1). Catalysed by pyruvate-ferredoxin/flavodoxin oxidoreductase: nifJ.
2. Pyruvate <=> Phosphoenolpyruvate. ATP + Pyruvate + H2O <=> AMP + Phosphoenolpyruvate + Orthophosphate (R00199, EC 2.7.9.2). Catalysed by pyruvate, water dikinase: ppsA (ANA_C11956), ANA_C20141, ppdK (ANA_C20537).
3. Phosphoenolpyruvate <=> Oxaloacetate. Orthophosphate + Oxaloacetate <=> H2O + Phosphoenolpyruvate + CO2 (R00345, EC 4.1.1.31). Catalysed by phosphoenolpyruvate carboxylase: ppc (ANA_C10835).
4. Oxaloacetate <=> (S)-Malate. Reaction R00342.
5. (S)-Malate <=> Fumarate. (S)-Malate <=> Fumarate + H2O (R01082, EC 4.2.1.2). Catalysed by fumarate hydratase, class II: aspA (ANA_C10560).
6. Fumarate <=> Succinate. Quinone + Succinate <=> Hydroquinone + Fumarate (R02164, EC 1.3.5.1). Catalysed by succinate dehydrogenase flavoprotein subunit: sdhA (ANA_C13099); succinate dehydrogenase iron-sulfur subunit: dhsB (ANA_C13616); succinate dehydrogenase cytochrome b subunit: hdrB (ANA_C13816).
7. Succinate <=> Succinyl-CoA. ATP + Succinate + CoA <=> ADP + Orthophosphate + Succinyl-CoA (R00405, EC 6.2.1.5). Catalysed by succinyl-CoA synthetase alpha subunit: sucD (ANA_C10910); succinyl-CoA synthetase beta subunit: sucC (ANA_C10909).
8. Succinyl-CoA <=> 2-Oxoglutarate. Reaction R01197.
9. 2-Oxoglutarate <=> Isocitrate. Isocitrate + NADP+ <=> 2-Oxoglutarate + CO2 + NADPH + H+ (R00267, EC 1.1.1.42). Catalysed by isocitrate dehydrogenase: ANA_C10752.
10. Isocitrate <=> cis-Aconitate. Isocitrate <=> cis-Aconitate + H2O (R01900, EC 4.2.1.3). Catalysed by aconitate hydratase 2 / 2-methylisocitrate dehydratase: acnB (ANA_C20063).
11. cis-Aconitate <=> Citrate. Citrate <=> cis-Aconitate + H2O (R01325, EC 4.2.1.3). Catalysed by aconitate hydratase 2 / 2-methylisocitrate dehydratase: acnB.
12. Citrate <=> (3S)-Citryl-CoA. Reaction R01322.
13. (3S)-Citryl-CoA <=> Oxaloacetate + Acetyl-CoA. Reaction R00354.

## Reaction sequence 5 (genes listed for only part of it)
1. Sulfate <=> Adenylyl sulfate. ATP + Sulfate <=> Diphosphate + Adenylyl sulfate (R00529, EC 2.7.7.4). Catalysed by sulfate adenylyltransferase: ANA_C11831.
2. Adenylyl sulfate <=> 3'-Phosphoadenylyl sulfate. Reaction R00509.
3. 3'-Phosphoadenylyl sulfate <=> Sulfite. Thioredoxin + 3'-Phosphoadenylyl sulfate <=> Thioredoxin disulfide + Sulfite + Adenosine 3',5'-bisphosphate (R02021, EC 1.8.4.8). Catalysed by phosphoadenosine phosphosulfate reductase: ANA_C20126.
4. Sulfite <=> Hydrogen sulfide. Hydrogen sulfide + 6 Oxidized ferredoxin + 3 H2O <=> Sulfite + 6 Reduced ferredoxin + 6 H+ (R00859, EC 1.8.7.1). Catalysed by sulfite reductase (ferredoxin): ANA_C13412.

## Further reactions
- Acetyl-CoA <=> Malonyl-CoA. ATP + Acetyl-CoA + HCO3- <=> ADP + Orthophosphate + Malonyl-CoA (R00742, EC 6.4.1.2). Catalysed by acetyl-CoA carboxylase, biotin carboxylase subunit: accC (ANA_C13622); acetyl-CoA carboxylase carboxyl transferase subunit alpha: accA (ANA_C11208); acetyl-CoA carboxylase carboxyl transferase subunit beta: accD (ANA_C11591).
- 2-Hydroxymuconate <=> gamma-Oxalocrotonate (R03966, EC 5.3.2.6). Catalysed by 4-oxalocrotonate tautomerase: ANA_C11462.
- 2-Hydroxy-5-methyl-cis,cis-muconate <=> 2-Oxo-5-methyl-cis-muconate (R05389, EC 5.3.2.6). Catalysed by 4-oxalocrotonate tautomerase: ANA_C11462.
- Oxaloacetate + Acetyl-CoA <=> Citrate. Citrate + CoA <=> Acetyl-CoA + H2O + Oxaloacetate (R00351, EC 2.3.3.1). Catalysed by citrate synthase: ANA_C12400.
- Isocitrate <=> Oxalosuccinate. Isocitrate + NADP+ <=> Oxalosuccinate + NADPH + H+ (R01899, EC 1.1.1.42). Catalysed by isocitrate dehydrogenase: ANA_C10752.
- Oxalosuccinate <=> 2-Oxoglutarate. Oxalosuccinate <=> 2-Oxoglutarate + CO2 (R00268, EC 1.1.1.42). Catalysed by isocitrate dehydrogenase: ANA_C10752.
- 2-Oxoglutarate <=> L-Glutamate. L-Glutamate + NADP+ + H2O <=> 2-Oxoglutarate + Ammonia + NADPH + H+ (R00248, EC 1.4.1.3). Catalysed by glutamate dehydrogenase (NAD(P)+): ANA_C10452.
- 5-Oxopentanoate <=> Glutarate. 5-Oxopentanoate + NAD+ + H2O <=> Glutarate + NADH + H+ (R02401, EC 1.2.1.20). Catalysed by succinate-semialdehyde dehydrogenase / glutarate-semialdehyde dehydrogenase: ANA_C12966.
- (S)-2-Hydroxyglutarate <=> 2-Oxoglutarate. (S)-2-Hydroxyglutarate + Quinone <=> 2-Oxoglutarate + Hydroquinone (R12217, EC 1.1.5.13). Catalysed by (S)-2-hydroxyglutarate dehydrogenase: ANA_C10024.
- Glycine <=> L-Serine. 5,10-Methylenetetrahydrofolate + Glycine + H2O <=> Tetrahydrofolate + L-Serine (R00945, EC 2.1.2.1). Catalysed by glycine hydroxymethyltransferase: ANA_C10390.
- L-Serine <=> Hydroxypyruvate. L-Serine + Glyoxylate <=> Hydroxypyruvate + Glycine (R00588, EC 2.6.1.45). Catalysed by alanine-glyoxylate transaminase / serine-glyoxylate transaminase / serine-pyruvate transaminase: ANA_C10532.
- 2-Phospho-D-glycerate <=> Phosphoenolpyruvate. 2-Phospho-D-glycerate <=> Phosphoenolpyruvate + H2O (R00658, EC 4.2.1.11). Catalysed by enolase 1/2/3: ANA_C12333.
- Acetate <=> Acetyl phosphate. ATP + Acetate <=> ADP + Acetyl phosphate (R00315, EC 2.7.2.1). Catalysed by acetate kinase: ANA_C11613.
- Acetate <=> Acetyl-CoA. ATP + Acetate + CoA <=> AMP + Diphosphate + Acetyl-CoA (R00235, EC 6.2.1.1). Catalysed by acetyl-CoA synthetase: ANA_C20698.
- 10-Formyltetrahydrofolate <=> 5,10-Methenyltetrahydrofolate. 5,10-Methenyltetrahydrofolate + H2O <=> 10-Formyltetrahydrofolate + H+ (R01655, EC 3.5.4.9). Catalysed by methylenetetrahydrofolate dehydrogenase (NADP+) / methenyltetrahydrofolate cyclohydrolase: folD (ANA_C11220).
- 5,10-Methenyltetrahydrofolate <=> 5,10-Methylenetetrahydrofolate. 5,10-Methylenetetrahydrofolate + NADP+ <=> 5,10-Methenyltetrahydrofolate + NADPH (R01220, EC 1.5.1.5). Catalysed by methylenetetrahydrofolate dehydrogenase (NADP+) / methenyltetrahydrofolate cyclohydrolase: folD.
- 5,10-Methylenetetrahydrofolate <=> 5-Methyltetrahydrofolate. 5-Methyltetrahydrofolate + NAD+ <=> 5,10-Methylenetetrahydrofolate + NADH + H+ (R07168, EC 1.5.1.54). Catalysed by methylenetetrahydrofolate reductase (NADH): metF (ANA_C11738).
- 5-Amino-6-(1-D-ribitylamino)uracil <=> 5-Amino-5-(4-hydroxybenzyl)-6-(D-ribitylimino)-5,6-dihydrouracil. 5-Amino-6-(1-D-ribitylamino)uracil + L-Tyrosine + S-Adenosyl-L-methionine <=> 5-Amino-5-(4-hydroxybenzyl)-6-(D-ribitylimino)-5,6-dihydrouracil + Iminoglycine + L-Methionine + 5'-Deoxyadenosine (R12161, EC 2.5.1.147). Catalysed by 5-amino-6-(D-ribitylamino)uracil---L-tyrosine 4-hydroxyphenyl transferase: cofH (ANA_C11401).
- 5-Amino-5-(4-hydroxybenzyl)-6-(D-ribitylimino)-5,6-dihydrouracil <=> 7,8-Didemethyl-8-hydroxy-5-deazariboflavin. 5-Amino-5-(4-hydroxybenzyl)-6-(D-ribitylimino)-5,6-dihydrouracil + S-Adenosyl-L-methionine <=> 7,8-Didemethyl-8-hydroxy-5-deazariboflavin + Ammonia + L-Methionine + 5'-Deoxyadenosine (R12162, EC 4.3.1.32). Catalysed by 7,8-didemethyl-8-hydroxy-5-deazariboflavin synthase: thiH (ANA_C12049).
- (2R)-O-Phospho-3-sulfolactate <=> (2R)-3-Sulfolactate. (2R)-O-Phospho-3-sulfolactate + H2O <=> (2R)-3-Sulfolactate + Orthophosphate (R05789, EC 3.1.3.71). Catalysed by 2-phosphosulfolactate phosphatase: ANA_C12992.
- L-Aspartate <=> 4-Phospho-L-aspartate. ATP + L-Aspartate <=> ADP + 4-Phospho-L-aspartate (R00480, EC 2.7.2.4). Catalysed by aspartate kinase: lysC (ANA_C11753).
- 4-Phospho-L-aspartate <=> L-Aspartate 4-semialdehyde. L-Aspartate 4-semialdehyde + Orthophosphate + NADP+ <=> 4-Phospho-L-aspartate + NADPH + H+ (R02291, EC 1.2.1.11). Catalysed by aspartate-semialdehyde dehydrogenase: asd (ANA_C10087).
- 2-Dehydro-3-deoxy-6-phospho-D-gluconate <=> Pyruvate + D-Glyceraldehyde 3-phosphate. 2-Dehydro-3-deoxy-6-phospho-D-gluconate <=> D-Glyceraldehyde 3-phosphate + Pyruvate (R05605, EC 4.1.2.14). Catalysed by 2-dehydro-3-deoxyphosphogluconate aldolase / (4S)-4-hydroxy-2-oxoglutarate aldolase: eda (ANA_C10097).
- D-Fructose 6-phosphate <=> D-Fructose 1,6-bisphosphate. ATP + D-Fructose 6-phosphate <=> ADP + D-Fructose 1,6-bisphosphate (R00756, EC 2.7.1.11). Catalysed by ATP-dependent phosphofructokinase / diphosphate-dependent phosphofructokinase: pfkA (ANA_C11951).
- (Z)-But-2-ene-1,2,3-tricarboxylate <=> (2S,3R)-3-Hydroxybutane-1,2,3-tricarboxylate. (2S,3R)-3-Hydroxybutane-1,2,3-tricarboxylate <=> (Z)-But-2-ene-1,2,3-tricarboxylate + H2O (R04425, EC 4.2.1.99). Catalysed by aconitate hydratase 2 / 2-methylisocitrate dehydratase: acnB.
- Acetaldehyde <=> Acetate. Acetaldehyde + NAD+ + H2O <=> Acetate + NADH + H+ (R00710, EC 1.2.1.3). Catalysed by aldehyde dehydrogenase (NAD+): ANA_C10080.
- Acetylene <=> Ethylene. Acetylene + Reduced ferredoxin + 2 H+ + ATP + H2O <=> Ethylene + Oxidized ferredoxin + ADP + Orthophosphate (R05496, EC 1.18.6.1). Catalysed by nitrogenase molybdenum-iron protein alpha chain: nifD (ANA_C13511); nitrogenase iron protein NifH: nifH (ANA_C13419); nitrogenase molybdenum-iron protein beta chain: nifK (ANA_C13533).
- Glycolate <=> Glyoxylate. Glycolate + Oxygen <=> Glyoxylate + Hydrogen peroxide (R00475, EC 1.1.3.15). Catalysed by glycolate dehydrogenase FAD-linked subunit: glcD (ANA_C12928); glycolate dehydrogenase FAD-binding subunit: ANA_C12731; glycolate dehydrogenase iron-sulfur subunit: ANA_C12732.
- Glycolate <=> Glyoxylate. Glycolate + Acceptor <=> Glyoxylate + Reduced acceptor (R00476, EC 1.1.99.14). Catalysed by glycolate dehydrogenase FAD-linked subunit: glcD; glycolate dehydrogenase FAD-binding subunit: ANA_C12731; glycolate dehydrogenase iron-sulfur subunit: ANA_C12732.
- Pyruvate <=> Phosphoenolpyruvate. ATP + Pyruvate <=> ADP + Phosphoenolpyruvate (R00200, EC 2.7.1.40). Catalysed by pyruvate kinase: ANA_C10929, ANA_C11955, pyk (ANA_C12798).
- Pyruvate <=> Acetyl-CoA. Pyruvate + CoA + NAD+ <=> Acetyl-CoA + CO2 + NADH + H+ (R00209, EC 1.2.1.104). Catalysed by pyruvate dehydrogenase E1 component subunit alpha: ANA_C20155; pyruvate dehydrogenase E1 component subunit beta: tkt (ANA_C20552); dihydrolipoyl dehydrogenase: lpdA (ANA_C12570); pyruvate dehydrogenase E2 component (dihydrolipoyllysine-residue acetyltransferase): ANA_C20360.
- Succinate semialdehyde <=> Succinate. Succinate semialdehyde + NAD+ + H2O <=> Succinate + NADH + H+ (R00713, EC 1.2.1.16). Catalysed by succinate-semialdehyde dehydrogenase / glutarate-semialdehyde dehydrogenase: ANA_C12966.
- Succinate semialdehyde <=> Succinate. Succinate semialdehyde + NADP+ + H2O <=> Succinate + NADPH + H+ (R00714, EC 1.2.1.16, 1.2.1.79). Catalysed by succinate-semialdehyde dehydrogenase / glutarate-semialdehyde dehydrogenase: ANA_C12966.
- L-Glutamate <=> L-Glutamine. 2 L-Glutamate + 2 Oxidized ferredoxin <=> L-Glutamine + 2-Oxoglutarate + 2 Reduced ferredoxin + 2 H+ (R00021, EC 1.4.7.1). Catalysed by glutamate synthase (ferredoxin): gltS (ANA_C10135).
- L-Glutamate <=> 2-Oxoglutarate. L-Glutamate + NAD+ + H2O <=> 2-Oxoglutarate + Ammonia + NADH + H+ (R00243, EC 1.4.1.3). Catalysed by glutamate dehydrogenase (NAD(P)+): ANA_C10452.
- 2-Oxoglutarate <=> Succinyl-CoA. 2-Oxoglutarate + CoA + NAD+ <=> Succinyl-CoA + CO2 + NADH + H+ (R08549, EC 1.2.1.105). Catalysed by dihydrolipoyl dehydrogenase: lpdA.
- L-Glutamate <=> L-Glutamyl-tRNA(Glu). tRNA(Glu) + L-Glutamate + ATP <=> L-Glutamyl-tRNA(Glu) + Diphosphate + AMP (R05578, EC 6.1.1.17). Catalysed by glutamyl-tRNA synthetase: gltX (ANA_C10472).
- L-Glutamyl-tRNA(Glu) <=> (S)-4-Amino-5-oxopentanoate. L-Glutamyl-tRNA(Glu) + NADPH + H+ <=> (S)-4-Amino-5-oxopentanoate + tRNA(Glu) + NADP+ (R04109, EC 1.2.1.70). Catalysed by glutamyl-tRNA reductase: hemA (ANA_C12785).
- (S)-4-Amino-5-oxopentanoate <=> 5-Aminolevulinate. 5-Aminolevulinate <=> (S)-4-Amino-5-oxopentanoate (R02272, EC 5.4.3.8). Catalysed by glutamate-1-semialdehyde 2,1-aminomutase: hemL (ANA_C20047).
- 5-Aminolevulinate <=> Porphobilinogen. 2 5-Aminolevulinate <=> Porphobilinogen + 2 H2O (R00036, EC 4.2.1.24). Catalysed by porphobilinogen synthase: hemB (ANA_C10691), hemB (ANA_C11406).
- Porphobilinogen <=> Hydroxymethylbilane. 4 Porphobilinogen + H2O <=> Hydroxymethylbilane + 4 Ammonia (R00084, EC 2.5.1.61). Catalysed by hydroxymethylbilane synthase: hemC (ANA_C10973).
- Hydroxymethylbilane <=> Uroporphyrinogen III. Hydroxymethylbilane <=> Uroporphyrinogen III + H2O (R03165, EC 4.2.1.75). Catalysed by uroporphyrinogen-III synthase: hemD (ANA_C11722).
- Uroporphyrinogen III <=> Precorrin 2. 2 S-Adenosyl-L-methionine + Uroporphyrinogen III <=> 2 S-Adenosyl-L-homocysteine + Precorrin 2 (R03194, EC 2.1.1.107). Catalysed by uroporphyrin-III C-methyltransferase: cysG (ANA_C11052), ANA_C11723.
- 3-Phospho-D-glycerate <=> 3-Phosphonooxypyruvate. 3-Phospho-D-glycerate + NAD+ <=> 3-Phosphonooxypyruvate + NADH + H+ (R01513, EC 1.1.1.95). Catalysed by D-3-phosphoglycerate dehydrogenase / 2-oxoglutarate reductase: ANA_C13336.
- D-Fructose 6-phosphate <=> D-Erythrose 4-phosphate. D-Fructose 6-phosphate + Orthophosphate <=> Acetyl phosphate + D-Erythrose 4-phosphate + H2O (R00761, EC 4.1.2.22). Catalysed by xylulose-5-phosphate/fructose-6-phosphate phosphoketolase: ANA_C11156.
- D-Fructose 6-phosphate <=> D-Fructose 1,6-bisphosphate. Diphosphate + D-Fructose 6-phosphate <=> Orthophosphate + D-Fructose 1,6-bisphosphate (R00764, EC 2.7.1.90). Catalysed by ATP-dependent phosphofructokinase / diphosphate-dependent phosphofructokinase: pfkA.
- D-Ribose 5-phosphate <=> 5-Phospho-alpha-D-ribose 1-diphosphate. ATP + D-Ribose 5-phosphate <=> AMP + 5-Phospho-alpha-D-ribose 1-diphosphate (R01049, EC 2.7.6.1). Catalysed by ribose-phosphate pyrophosphokinase: ribP (ANA_C12600).
- L-Serine <=> O-Acetyl-L-serine. L-Serine + Acetyl-CoA <=> O-Acetyl-L-serine + CoA (R00586, EC 2.3.1.30). Catalysed by serine O-acetyltransferase: cysE (ANA_C10901), cysE (ANA_C12695).
- Hydrogen sulfide + O-Acetyl-L-serine <=> Acetate + L-Cysteine. O-Acetyl-L-serine + Hydrogen sulfide <=> L-Cysteine + Acetate (R00897, EC 2.5.1.47). Catalysed by cysteine synthase: cysK (ANA_C11450), ANA_C12362, cysK (ANA_C13261), cysK (ANA_C20309).
- L-Serine <=> 5,10-Methylenetetrahydromethanopterin. L-Serine + 5,6,7,8-Tetrahydromethanopterin <=> 5,10-Methylenetetrahydromethanopterin + Glycine + H2O (R09099, EC 2.1.2.1). Catalysed by glycine hydroxymethyltransferase: ANA_C10390.
- 2-Phospho-D-glycerate <=> 3-Phospho-D-glycerate (R01518, EC 5.4.2.12). Catalysed by 2,3-bisphosphoglycerate-independent phosphoglycerate mutase: ANA_C11303.
- alpha-D-Glucose 6-phosphate <=> beta-D-Fructose 6-phosphate (R02740, EC 5.3.1.9). Catalysed by glucose-6-phosphate isomerase: pgi.
- 4-Hydroxybenzoate <=> Phenol. 4-Hydroxybenzoate <=> Phenol + CO2 (R01238, EC 4.1.1.61). Catalysed by flavin prenyltransferase: ANA_C20145.
- L-Aspartate 4-semialdehyde <=> (2S,4S)-4-Hydroxy-2,3,4,5-tetrahydrodipicolinate. L-Aspartate 4-semialdehyde + Pyruvate <=> (2S,4S)-4-Hydroxy-2,3,4,5-tetrahydrodipicolinate + H2O (R10147, EC 4.3.3.7). Catalysed by 4-hydroxy-tetrahydrodipicolinate synthase: dapA (ANA_C10085).
- Urea <=> HCO3- + Ammonia. Urea + 2 H2O <=> HCO3- + 2 Ammonia (R13420, EC 3.5.1.5). Catalysed by urease subunit alpha: ANA_C20012; urease subunit beta: ANA_C20013; urease subunit gamma: ANA_C20014.
- Ammonia <=> L-Glutamine. ATP + L-Glutamate + Ammonia <=> ADP + Orthophosphate + L-Glutamine (R00253, EC 6.3.1.2). Catalysed by glutamine synthetase: glnA (ANA_C12476).
- Acrylic acid <=> Acrylamide. Acrylic acid + Ammonia <=> Acrylamide + H2O (R05551, EC 3.5.1.4). Catalysed by amidase: ANA_C11049.
- Sulfate <=> Adenylyl sulfate. ADP + Sulfate <=> Orthophosphate + Adenylyl sulfate (R00530, EC 2.7.7.5). Catalysed by sulfate adenylyltransferase (ADP) / ATP adenylyltransferase: ANA_C20668.
- 3'-Phosphoadenylyl sulfate <=> Adenylyl sulfate. 3'-Phosphoadenylyl sulfate + H2O <=> Adenylyl sulfate + Orthophosphate (R00508, EC 3.1.3.7). Catalysed by 3'(2'), 5'-bisphosphate nucleotidase: ANA_C10738.
- Nitrogen <=> Ammonia. 16 ATP + Nitrogen + 8 Reduced ferredoxin + 8 H+ + 16 H2O <=> 16 Orthophosphate + 16 ADP + 8 Oxidized ferredoxin + 2 Ammonia + Hydrogen (R05185, EC 1.18.6.1). Catalysed by nitrogenase molybdenum-iron protein alpha chain: nifD; nitrogenase iron protein NifH: nifH; nitrogenase molybdenum-iron protein beta chain: nifK.
- Thiosulfate <=> Sulfite. Thiosulfate + Cyanide ion <=> Sulfite + Thiocyanate (R01931, EC 2.8.1.1). Catalysed by thiosulfate/3-mercaptopyruvate sulfurtransferase: ANA_C11788.
- UDP-glucose <=> UDP-glucuronate. UDP-glucose + H2O + 2 NAD+ <=> UDP-glucuronate + 2 NADH + 2 H+ (R00286, EC 1.1.1.22). Catalysed by UDPglucose 6-dehydrogenase: ANA_C13298.
- D-Fructose 1-phosphate <=> Glycerone phosphate. D-Fructose 1-phosphate <=> Glycerone phosphate + D-Glyceraldehyde (R02568, EC 4.1.2.13). Catalysed by fructose-bisphosphate aldolase, class II: fba.
- beta-D-Glucose <=> beta-D-Glucose 6-phosphate. ATP + beta-D-Glucose <=> ADP + beta-D-Glucose 6-phosphate (R01600, EC 2.7.1.2). Catalysed by glucokinase: ANA_C11037; glucokinase: ANA_C11096, ANA_C12187.
- alpha-D-Glucose <=> alpha-D-Glucose 6-phosphate. ATP + alpha-D-Glucose <=> ADP + alpha-D-Glucose 6-phosphate (R01786, EC 2.7.1.2). Catalysed by glucokinase: ANA_C11037; glucokinase: ANA_C11096, ANA_C12187.
- Pyridoxine <=> Pyridoxal. Pyridoxine + NADP+ <=> Pyridoxal + NADPH + H+ (R01708, EC 1.1.1.65). Catalysed by pyridoxine 4-dehydrogenase: ANA_C13223.
- Pyridoxamine <=> Pyridoxal. Pyridoxamine + H2O + Oxygen <=> Pyridoxal + Ammonia + Hydrogen peroxide (R01710, EC 1.4.3.5). Catalysed by pyridoxamine 5'-phosphate oxidase: pdxH (ANA_C12223), ANA_C12696.
- Pyridoxine <=> Pyridoxal. Pyridoxine + Oxygen <=> Pyridoxal + Hydrogen peroxide (R01711, EC 1.4.3.5). Catalysed by pyridoxamine 5'-phosphate oxidase: pdxH, ANA_C12696.
- L-Homoserine <=> O-Phospho-L-homoserine. ATP + L-Homoserine <=> ADP + O-Phospho-L-homoserine (R01771, EC 2.7.1.39). Catalysed by homoserine kinase: thrB (ANA_C11136).
- O-Phospho-L-homoserine <=> L-Threonine. O-Phospho-L-homoserine + H2O <=> L-Threonine + Orthophosphate (R01466, EC 4.2.3.1). Catalysed by threonine synthase: thrC (ANA_C13331), thrC (ANA_C20238).
- L-Homoserine <=> L-Aspartate 4-semialdehyde. L-Homoserine + NAD+ <=> L-Aspartate 4-semialdehyde + NADH + H+ (R01773, EC 1.1.1.3). Catalysed by homoserine dehydrogenase: ANA_C12306.
- L-Homoserine <=> L-Aspartate 4-semialdehyde. L-Homoserine + NADP+ <=> L-Aspartate 4-semialdehyde + NADPH + H+ (R01775, EC 1.1.1.3). Catalysed by homoserine dehydrogenase: ANA_C12306.
- LL-2,6-Diaminoheptanedioate <=> meso-2,6-Diaminoheptanedioate (R02735, EC 5.1.1.7). Catalysed by diaminopimelate epimerase: dapF (ANA_C11652).
- meso-2,6-Diaminoheptanedioate <=> L-Lysine. meso-2,6-Diaminoheptanedioate <=> L-Lysine + CO2 (R00451, EC 4.1.1.20). Catalysed by diaminopimelate decarboxylase: lysA (ANA_C12790), lysA (ANA_C20373).
- 2,3,4,5-Tetrahydrodipicolinate <=> (2S,4S)-4-Hydroxy-2,3,4,5-tetrahydrodipicolinate. 2,3,4,5-Tetrahydrodipicolinate + NAD+ + H2O <=> (2S,4S)-4-Hydroxy-2,3,4,5-tetrahydrodipicolinate + NADH + H+ (R04198, EC 1.17.1.8). Catalysed by 4-hydroxy-tetrahydrodipicolinate reductase: dapB (ANA_C11105).
- 2,3,4,5-Tetrahydrodipicolinate <=> (2S,4S)-4-Hydroxy-2,3,4,5-tetrahydrodipicolinate. 2,3,4,5-Tetrahydrodipicolinate + NADP+ + H2O <=> (2S,4S)-4-Hydroxy-2,3,4,5-tetrahydrodipicolinate + NADPH + H+ (R04199, EC 1.17.1.8). Catalysed by 4-hydroxy-tetrahydrodipicolinate reductase: dapB.
- Protoanemonin <=> cis-Acetylacrylate. Protoanemonin + H2O <=> cis-Acetylacrylate (R05510, EC 3.1.1.45). Catalysed by carboxymethylenebutenolidase: ANA_C11308.
- N-Succinyl-LL-2,6-diaminoheptanedioate <=> N-Succinyl-2-L-amino-6-oxoheptanedioate. N-Succinyl-LL-2,6-diaminoheptanedioate + 2-Oxoglutarate <=> N-Succinyl-2-L-amino-6-oxoheptanedioate + L-Glutamate (R04475, EC 2.6.1.17). Catalysed by acetylornithine/N-succinyldiaminopimelate aminotransferase: argD (ANA_C11005).
- cis-4-Carboxymethylenebut-2-en-4-olide <=> 2-Maleylacetate. cis-4-Carboxymethylenebut-2-en-4-olide + H2O <=> 2-Maleylacetate (R03893, EC 3.1.1.45). Catalysed by carboxymethylenebutenolidase: ANA_C11308.
- Chloroacetaldehyde <=> Chloroacetic acid. Chloroacetaldehyde + NAD+ + H2O <=> Chloroacetic acid + NADH + H+ (R05286, EC 1.2.1.3). Catalysed by aldehyde dehydrogenase (NAD+): ANA_C10080.
- trans-3-Chloroallyl aldehyde <=> trans-3-Chloroacrylic acid. trans-3-Chloroallyl aldehyde + H2O <=> trans-3-Chloroacrylic acid + 2 H+ (R05237, EC 1.2.1.3). Catalysed by aldehyde dehydrogenase (NAD+): ANA_C10080.
- cis-3-Chloroallyl aldehyde <=> cis-3-Chloroacrylic acid. cis-3-Chloroallyl aldehyde + H2O <=> cis-3-Chloroacrylic acid + 2 H+ (R05238, EC 1.2.1.3). Catalysed by aldehyde dehydrogenase (NAD+): ANA_C10080.
- cis-2-Chloro-4-carboxymethylenebut-2-en-1,4-olide <=> 2-Chloromaleylacetate. cis-2-Chloro-4-carboxymethylenebut-2-en-1,4-olide + H2O <=> 2-Chloromaleylacetate (R05511, EC 3.1.1.45). Catalysed by carboxymethylenebutenolidase: ANA_C11308.
- trans-4-Carboxymethylenebut-2-en-4-olide <=> 2-Maleylacetate. trans-4-Carboxymethylenebut-2-en-4-olide + H2O <=> 2-Maleylacetate (R06838, EC 3.1.1.45). Catalysed by carboxymethylenebutenolidase: ANA_C11308.
- 2,5-Dichloro-carboxymethylenebut-2-en-4-olide <=> 2,5-Dichloro-4-oxohex-2-enedioate. 2,5-Dichloro-carboxymethylenebut-2-en-4-olide + H2O <=> 2,5-Dichloro-4-oxohex-2-enedioate (R06835, EC 3.1.1.45). Catalysed by carboxymethylenebutenolidase: ANA_C11308.
- 2-Phenylacetamide <=> Phenylacetic acid. 2-Phenylacetamide + H2O <=> Phenylacetic acid + Ammonia (R02540, EC 3.5.1.4). Catalysed by amidase: ANA_C11049.
- Benzamide <=> Benzoate. Benzamide + H2O <=> Benzoate + Ammonia (R05590, EC 3.5.1.4). Catalysed by amidase: ANA_C11049.
- 2,4-Diamino-6-nitrotoluene <=> 2,4-Diamino-6-hydroxylaminotoluene (R08034, EC 1.12.99.6). Catalysed by uptake hydrogenase small subunit: hupS (ANA_C11439); uptake hydrogenase large subunit: hupL (ANA_C11422).
- 5-Fluoromuconolactone <=> 2-Maleylacetate. 5-Fluoromuconolactone + H2O <=> 2-Maleylacetate + Hydrofluoric acid (R08120, EC 3.1.1.45). Catalysed by carboxymethylenebutenolidase: ANA_C11308.
- 4-Fluoromuconolactone <=> 2-Maleylacetate. 4-Fluoromuconolactone + H2O <=> 2-Maleylacetate + Hydrofluoric acid (R08121, EC 3.1.1.45). Catalysed by carboxymethylenebutenolidase: ANA_C11308.
- 2,3,5-Trichlorodienelactone <=> 2,3,5-Trichloromaleylacetate. 2,3,5-Trichlorodienelactone + H2O <=> 2,3,5-Trichloromaleylacetate (R09136, EC 3.1.1.45). Catalysed by carboxymethylenebutenolidase: ANA_C11308.
- 3-Chloro-2-methyldienelactone <=> 3-Chloro-2-methylmaleylacetate. 3-Chloro-2-methyldienelactone + H2O <=> 3-Chloro-2-methylmaleylacetate (R09220, EC 3.1.1.45). Catalysed by carboxymethylenebutenolidase: ANA_C11308.
- 2-Chloro-5-methyl-cis-dienelactone <=> 2-Chloro-5-methylmaleylacetate. 2-Chloro-5-methyl-cis-dienelactone + H2O <=> 2-Chloro-5-methylmaleylacetate (R09222, EC 3.1.1.45). Catalysed by carboxymethylenebutenolidase: ANA_C11308.

This pathway is Microbial metabolism in diverse environments - Anabaena sp. 90.
KEGG pathway anb01120
Class: Pathway map

## Modules complete in this genome
- Pentose phosphate pathway (Pentose phosphate cycle) (M00004)
- Pentose phosphate pathway, oxidative phase, glucose-6P => ribulose-5P (M00006)
- Pentose phosphate pathway, non-oxidative phase, fructose-6P => ribose-5P (M00007)
- Assimilatory nitrate reduction, nitrate => ammonia (M00531)
- Reductive pentose phosphate cycle (Calvin cycle) (M00165)
- Nitrogen fixation, nitrogen => ammonia (M00175)

## Related pathways
- Glycolysis / Gluconeogenesis; Citrate cycle (TCA cycle); Pentose phosphate pathway; Fructose and mannose metabolism; Ascorbate and aldarate metabolism; Purine metabolism; Glycine, serine and threonine metabolism; Lysine biosynthesis; Lysine degradation; Tyrosine metabolism; Phenylalanine metabolism; Chlorocyclohexane and chlorobenzene degradation; Fluorobenzoate degradation; Inositol phosphate metabolism; Pyruvate metabolism; Toluene degradation; Chloroalkane and chloroalkene degradation; Aminobenzoate degradation; Glyoxylate and dicarboxylate metabolism; Styrene degradation; Methane metabolism; Carbon fixation in photosynthetic organisms; Vitamin B6 metabolism; Nicotinate and nicotinamide metabolism; Nitrogen metabolism; Sulfur metabolism
